AGORA 1.03 Pseudomonas fluorescens PfO-1: Unassigned
Organism: Pseudomonas fluorescens PfO-1
5 reactions and 7 genes.

1. Propanoate:CoA ligase (AMP-forming) irreversible (r0318i)
   ATP + H+ + propionate => Propinol adenylate + Diphosphate  (cytosol)
   Genes: g.353.peg.4499 or g.353.peg.4364

2. Propinol Adenylate:Coa Ligase (AMP-Forming) Ec:6.2.1.17 Ec:6.2.1.1 (r0220)
   Propinol adenylate + CoA <=> AMP + H+ + Propanoyl-CoA  (cytosol)
   Genes: g.353.peg.4499 or g.353.peg.4364

3. ATP:(R)-Glycerate 3-Phosphotransferase Ec:2.7.1.31 (r0339)
   ATP + D-glycerate => 3-Phospho-D-glycerate + ADP + H+  (cytosol)
   Genes: g.353.peg.369 or g.353.peg.1540 or g.353.peg.4078

4. Isocitrate:NADP+ Oxidoreductase (Decarboxylating) Ec:1.1.1.42 (r0422)
   Isocitrate + NADP+ <=> oxalatosuccinate(3-) + H+ + NADPH  (cytosol)
   Genes: g.353.peg.3051 or g.353.peg.3681

5. Oxalosuccinate:NADP+ Oxidoreductase (Decarboxylating) Ec:1.1.1.42 (r0082)
   oxalatosuccinate(3-) + H+ => 2-Oxoglutarate + CO2  (cytosol)
   Genes: g.353.peg.3051 or g.353.peg.3681